# Ribosome - Sphingomonas sp. NIBR02145
KEGG pathway spnb03010
Organism: Sphingomonas sp. NIBR02145 (Prokaryotes > Bacteria > Alphaproteobacteria > Sphingomonas)
Projected from a reference pathway through KEGG orthologs, so not all of it need apply to this organism.
Only part of this genome's gene assignments is listed here.
Class: Genetic Information Processing > Translation

[Genes]
  rplA (O3305_08720): large subunit ribosomal protein L1 [K02863]
  rplJ (O3305_08755): large subunit ribosomal protein L10 [K02864]
  rplK (O3305_08715): large subunit ribosomal protein L11 [K02867]
  rplN (O3305_21950): large subunit ribosomal protein L14 [K02874]
  rplO (O3305_22005): large subunit ribosomal protein L15 [K02876]
  rplP (O3305_21935): large subunit ribosomal protein L16 [K02878]
  rplQ (O3305_22055): large subunit ribosomal protein L17 [K02879]
  rplR (O3305_21980): large subunit ribosomal protein L18 [K02881]
  rplT (O3305_16215): large subunit ribosomal protein L20 [K02887]
  rplU (O3305_07460): large subunit ribosomal protein L21 [K02888]
  rplV (O3305_21925): large subunit ribosomal protein L22 [K02890]
  rplX (O3305_21955): large subunit ribosomal protein L24 [K02895]
  rpmA (O3305_07465): large subunit ribosomal protein L27 [K02899]
  rpmB (O3305_13565): large subunit ribosomal protein L28 [K02902]
  rpmC (O3305_21940): large subunit ribosomal protein L29 [K02904]
  rplC (O3305_21900): large subunit ribosomal protein L3 [K02906]
  rpmD (O3305_21990): large subunit ribosomal protein L30 [K02907]
  rpmE (O3305_05145): large subunit ribosomal protein L31 [K02909]
  rpmF (O3305_15560): large subunit ribosomal protein L32 [K02911]
  rpmG (O3305_17125): large subunit ribosomal protein L33 [K02913]
  rpmH (O3305_00130): large subunit ribosomal protein L34 [K02914]
  rpmI (O3305_16210): large subunit ribosomal protein L35 [K02916]
  ykgO (O3305_13425): large subunit ribosomal protein L36 [K02919]
  rplE (O3305_21960): large subunit ribosomal protein L5 [K02931]
  rplL (O3305_08760): large subunit ribosomal protein L7/L12 [K02935]
  rplI (O3305_02855): large subunit ribosomal protein L9 [K02939]
  rpsA (O3305_22435): small subunit ribosomal protein S1 [K02945]
  rpsK (O3305_22040): small subunit ribosomal protein S11 [K02948]
  rpsL (O3305_21870): small subunit ribosomal protein S12 [K02950]
  rpsM (O3305_22035): small subunit ribosomal protein S13 [K02952]
  rpsN (O3305_21965): small subunit ribosomal protein S14 [K02954]
  rpsO (O3305_16770): small subunit ribosomal protein S15 [K02956]
  rpsP (O3305_01905): small subunit ribosomal protein S16 [K02959]
  rpsQ (O3305_21945): small subunit ribosomal protein S17 [K02961]
  rpsR (O3305_02860): small subunit ribosomal protein S18 [K02963]
  rpsS (O3305_21920): small subunit ribosomal protein S19 [K02965]
  rpsB (O3305_05215): small subunit ribosomal protein S2 [K02967]
  rpsU (O3305_07405): small subunit ribosomal protein S21 [K02970]
  rpsU (O3305_22890): small subunit ribosomal protein S21 [K02970]
  rpsC (O3305_21930): small subunit ribosomal protein S3 [K02982]
  rpsD (O3305_18885): small subunit ribosomal protein S4 [K02986]
  rpsE (O3305_21985): small subunit ribosomal protein S5 [K02988]
  rpsF (O3305_02865): small subunit ribosomal protein S6 [K02990]
  rpsG (O3305_21875): small subunit ribosomal protein S7 [K02992]
  rpsH (O3305_21970): small subunit ribosomal protein S8 [K02994]
  rpsI (O3305_10805): small subunit ribosomal protein S9 [K02996]
